Organism: Bos taurus
Category: Metabolite Pathway / Metabolic
Propagated by homology from SMP0020773

Summary:
A triglyceride (TG, triacylglycerol, TAG, or triacylglyceride) is an ester derived from glycerol and three fatty acids. Triglycerides are the main constituents of body fat in humans and other animals, as well as vegetable fat. They are also present in the blood to enable the bidirectional transference of adipose fat and blood glucose from the liver, and are a major component of human skin oils. (Wikipedia) De novo biosynthesis of triglycerides is also known as the phosphatidic acid pathway, and it is mainly associated with the liver and adipose tissue. All membrane-localized enzymes are coloured dark green in the image. First, dihydroxyacetone phosphate (or glycerone phosphate) from glycolysis is used by the cytosolic enzyme glycerol-3-phosphate dehydrogenase [NAD(+)] to synthesize sn-glycerol 3-phosphate. Second, the mitochondrial outer membrane enzyme glycerol-3-phosphate acyltransferase esterifies an acyl-group to the sn-1 position of sn-glycerol 3-phosphate to form 1-acyl-sn-glycerol 3-phosphate (lysophosphatidic acid or LPA). The next three steps are localized to the endoplasmic reticulum membrane. The enzyme 1-acyl-sn-glycerol-3-phosphate acyltransferase converts LPA into phosphatidic acid (1,2-diacyl-sn-glycerol 3-phosphate) by esterifying an acyl-group to the sn-2 position of the glycerol backbone. Next, magnesium-dependent phosphatidate phosphatase catalyzes the conversion of phosphatidic acid into diacylglycerol. Last, the enzyme diacylglycerol O-acyltransferase synthesizes triacylglycerol from diacylglycerol and a fatty acyl-CoA.

Proteins:
Glycerol-3-phosphate dehydrogenase [NAD(+)], cytoplasmic (GPD1, Q5EA88)

Metabolites:
Coenzyme A; DG(14:1(9Z)/24:0/0:0); Dihydroxyacetone phosphate; Glycerol 3-phosphate; Hydrogen Ion; LysoPA(14:1(9Z)/0:0); Myristoleoyl-CoA; NAD; NADH; PA(14:1(9Z)/24:0); Phosphate; Tetracosanoyl-CoA  ; TG(14:1(9Z)/24:0/18:3(9Z,12Z,15Z)); Water; α-Linolenoyl-CoA

Reactions among these elements:
1. Dihydroxyacetone phosphate + NADH => Glycerol 3-phosphate + NAD; catalysed by Glycerol-3-phosphate dehydrogenase [NAD(+)], cytoplasmic (GPD1)
2. Myristoleoyl-CoA + Glycerol 3-phosphate => Coenzyme A + LysoPA(14:1(9Z)/0:0); catalysed by Glycerol-3-phosphate acyltransferase (GNPAT)
3. LysoPA(14:1(9Z)/0:0) + Tetracosanoyl-CoA   => Coenzyme A + PA(14:1(9Z)/24:0); catalysed by 1-Acyl-sn-glycerol-3-phosphate acyltransferase (AGPAT1)
4. PA(14:1(9Z)/24:0) + Water => DG(14:1(9Z)/24:0/0:0) + Phosphate; catalysed by Phosphatidate phosphatase
5. DG(14:1(9Z)/24:0/0:0) + α-Linolenoyl-CoA => TG(14:1(9Z)/24:0/18:3(9Z,12Z,15Z)) + Coenzyme A; catalysed by Diacylglycerol O-acyltransferase

References:
PMID 16305752, PMID 16276094, PMID 11860120, PMID 19393038, PMID 11827942, PMID 12077321

Pathway: De Novo Triacylglycerol Biosynthesis TG(14:1(9Z)/24:0/18:3(9Z,12Z,15Z)) (SMP0154222)